# Metabolic pathways - Limosilactobacillus reuteri SD2112 (part 1 of 4)
KEGG pathway lru01100
Organism: Limosilactobacillus reuteri SD2112 (Prokaryotes > Bacteria > Bacilli > Limosilactobacillus)
The steps and any description are KEGG's general ones. This genome's genes are matched to them by orthology.
Class: Pathway map

Fatty acid biosynthesis, elongation (module M00083, complete in this genome):
1) Acetyl-[acyl-carrier protein] + Malonyl-[acyl-carrier protein] <=> Acetoacetyl-[acp]. Acetyl-[acyl-carrier protein] + Malonyl-[acyl-carrier protein] <=> Acetoacetyl-[acp] + CO2 + Acyl-carrier protein (R04355, EC 2.3.1.179). Catalysed by 3-oxoacyl-[acyl-carrier-protein] synthase II: fabF (HMPREF0538_20008).
2) Acetoacetyl-[acp] <=> (3R)-3-Hydroxybutanoyl-[acyl-carrier protein]. (3R)-3-Hydroxybutanoyl-[acyl-carrier protein] + NADP+ <=> Acetoacetyl-[acp] + NADPH + H+ (R04533, EC 1.1.1.100). Catalysed by 3-oxoacyl-[acyl-carrier protein] reductase: HMPREF0538_20009.
3) (3R)-3-Hydroxybutanoyl-[acyl-carrier protein] <=> But-2-enoyl-[acyl-carrier protein]. (3R)-3-Hydroxybutanoyl-[acyl-carrier protein] <=> But-2-enoyl-[acyl-carrier protein] + H2O (R04428, EC 4.2.1.59). Catalysed by 3-hydroxyacyl-[acyl-carrier-protein] dehydratase: fabZ (HMPREF0538_20006), fabZ (HMPREF0538_20014).
4) But-2-enoyl-[acyl-carrier protein] <=> Butyryl-[acp]. Butyryl-[acp] + NAD+ <=> But-2-enoyl-[acyl-carrier protein] + NADH + H+ (R04429, EC 1.3.1.9). Catalysed by enoyl-[acyl-carrier protein] reductase I: fabI (HMPREF0538_20002). Alternatively: Butyryl-[acp] + NADP+ <=> But-2-enoyl-[acyl-carrier protein] + NADPH + H+ (R04430, EC 1.3.1.10). Catalysed by enoyl-[acyl-carrier protein] reductase I: fabI.
5) Butyryl-[acp] + Malonyl-[acyl-carrier protein] <=> 3-Oxohexanoyl-[acp]. Butyryl-[acp] + Malonyl-[acyl-carrier protein] <=> 3-Oxohexanoyl-[acp] + CO2 + Acyl-carrier protein (R04952, EC 2.3.1.179). Catalysed by 3-oxoacyl-[acyl-carrier-protein] synthase II: fabF.
6) 3-Oxohexanoyl-[acp] <=> (3R)-3-Hydroxyhexanoyl-[acyl-carrier protein]. (3R)-3-Hydroxyhexanoyl-[acyl-carrier protein] + NADP+ <=> 3-Oxohexanoyl-[acp] + NADPH + H+ (R04953, EC 1.1.1.100). Catalysed by 3-oxoacyl-[acyl-carrier protein] reductase: HMPREF0538_20009.
7) (3R)-3-Hydroxyhexanoyl-[acyl-carrier protein] <=> trans-Hex-2-enoyl-[acp]. (3R)-3-Hydroxyhexanoyl-[acyl-carrier protein] <=> trans-Hex-2-enoyl-[acp] + H2O (R04954, EC 4.2.1.59). Catalysed by 3-hydroxyacyl-[acyl-carrier-protein] dehydratase: fabZ.
8) trans-Hex-2-enoyl-[acp] <=> Hexanoyl-[acp]. Hexanoyl-[acp] + NAD+ <=> trans-Hex-2-enoyl-[acp] + NADH + H+ (R04955, EC 1.3.1.9). Catalysed by enoyl-[acyl-carrier protein] reductase I: fabI. Alternatively: Hexanoyl-[acp] + NADP+ <=> trans-Hex-2-enoyl-[acp] + NADPH + H+ (R04956, EC 1.3.1.10). Catalysed by enoyl-[acyl-carrier protein] reductase I: fabI.
9) Hexanoyl-[acp] + Malonyl-[acyl-carrier protein] <=> 3-Oxooctanoyl-[acp]. Hexanoyl-[acp] + Malonyl-[acyl-carrier protein] <=> 3-Oxooctanoyl-[acp] + CO2 + Acyl-carrier protein (R04957, EC 2.3.1.179). Catalysed by 3-oxoacyl-[acyl-carrier-protein] synthase II: fabF.
10) 3-Oxooctanoyl-[acp] <=> (3R)-3-Hydroxyoctanoyl-[acyl-carrier protein]. (3R)-3-Hydroxyoctanoyl-[acyl-carrier protein] + NADP+ <=> 3-Oxooctanoyl-[acp] + NADPH + H+ (R04536, EC 1.1.1.100). Catalysed by 3-oxoacyl-[acyl-carrier protein] reductase: HMPREF0538_20009.
11) (3R)-3-Hydroxyoctanoyl-[acyl-carrier protein] <=> trans-Oct-2-enoyl-[acp]. (3R)-3-Hydroxyoctanoyl-[acyl-carrier protein] <=> trans-Oct-2-enoyl-[acp] + H2O (R04537, EC 4.2.1.59). Catalysed by 3-hydroxyacyl-[acyl-carrier-protein] dehydratase: fabZ.
12) trans-Oct-2-enoyl-[acp] <=> Octanoyl-[acp]. Octanoyl-[acp] + NAD+ <=> trans-Oct-2-enoyl-[acp] + NADH + H+ (R04958, EC 1.3.1.9). Catalysed by enoyl-[acyl-carrier protein] reductase I: fabI. Alternatively: Octanoyl-[acp] + NADP+ <=> trans-Oct-2-enoyl-[acp] + NADPH + H+ (R04959, EC 1.3.1.10). Catalysed by enoyl-[acyl-carrier protein] reductase I: fabI.
13) Octanoyl-[acp] + Malonyl-[acyl-carrier protein] <=> 3-Oxodecanoyl-[acp]. Octanoyl-[acp] + Malonyl-[acyl-carrier protein] <=> 3-Oxodecanoyl-[acp] + CO2 + Acyl-carrier protein (R04960, EC 2.3.1.179). Catalysed by 3-oxoacyl-[acyl-carrier-protein] synthase II: fabF.
14) 3-Oxodecanoyl-[acp] <=> (3R)-3-Hydroxydecanoyl-[acyl-carrier protein]. (3R)-3-Hydroxydecanoyl-[acyl-carrier protein] + NADP+ <=> 3-Oxodecanoyl-[acp] + NADPH (R04534, EC 1.1.1.100). Catalysed by 3-oxoacyl-[acyl-carrier protein] reductase: HMPREF0538_20009.
15) (3R)-3-Hydroxydecanoyl-[acyl-carrier protein] <=> trans-Dec-2-enoyl-[acp]. (3R)-3-Hydroxydecanoyl-[acyl-carrier protein] <=> trans-Dec-2-enoyl-[acp] + H2O (R04535, EC 4.2.1.59). Catalysed by 3-hydroxyacyl-[acyl-carrier-protein] dehydratase: fabZ.
16) trans-Dec-2-enoyl-[acp] <=> Decanoyl-[acp]. Decanoyl-[acp] + NAD+ <=> trans-Dec-2-enoyl-[acp] + NADH + H+ (R04961, EC 1.3.1.9). Catalysed by enoyl-[acyl-carrier protein] reductase I: fabI. Alternatively: Decanoyl-[acp] + NADP+ <=> trans-Dec-2-enoyl-[acp] + NADPH + H+ (R04962, EC 1.3.1.10). Catalysed by enoyl-[acyl-carrier protein] reductase I: fabI.
17) Decanoyl-[acp] + Malonyl-[acyl-carrier protein] <=> 3-Oxododecanoyl-[acp]. Decanoyl-[acp] + Malonyl-[acyl-carrier protein] <=> 3-Oxododecanoyl-[acp] + CO2 + Acyl-carrier protein (R04963, EC 2.3.1.179). Catalysed by 3-oxoacyl-[acyl-carrier-protein] synthase II: fabF.
18) 3-Oxododecanoyl-[acp] <=> (3R)-3-Hydroxydodecanoyl-[acyl-carrier protein]. (3R)-3-Hydroxydodecanoyl-[acyl-carrier protein] + NADP+ <=> 3-Oxododecanoyl-[acp] + NADPH + H+ (R04964, EC 1.1.1.100). Catalysed by 3-oxoacyl-[acyl-carrier protein] reductase: HMPREF0538_20009.
19) (3R)-3-Hydroxydodecanoyl-[acyl-carrier protein] <=> trans-Dodec-2-enoyl-[acp]. (3R)-3-Hydroxydodecanoyl-[acyl-carrier protein] <=> trans-Dodec-2-enoyl-[acp] + H2O (R04965, EC 4.2.1.59). Catalysed by 3-hydroxyacyl-[acyl-carrier-protein] dehydratase: fabZ.
20) trans-Dodec-2-enoyl-[acp] <=> Dodecanoyl-[acyl-carrier protein]. Dodecanoyl-[acyl-carrier protein] + NAD+ <=> trans-Dodec-2-enoyl-[acp] + NADH + H+ (R04724, EC 1.3.1.9). Catalysed by enoyl-[acyl-carrier protein] reductase I: fabI. Alternatively: Dodecanoyl-[acyl-carrier protein] + NADP+ <=> trans-Dodec-2-enoyl-[acp] + NADPH + H+ (R04725, EC 1.3.1.10). Catalysed by enoyl-[acyl-carrier protein] reductase I: fabI.
21) Dodecanoyl-[acyl-carrier protein] + Malonyl-[acyl-carrier protein] <=> 3-Oxotetradecanoyl-[acp]. Dodecanoyl-[acyl-carrier protein] + Malonyl-[acyl-carrier protein] <=> 3-Oxotetradecanoyl-[acp] + CO2 + Acyl-carrier protein (R04726, EC 2.3.1.179). Catalysed by 3-oxoacyl-[acyl-carrier-protein] synthase II: fabF.
22) 3-Oxotetradecanoyl-[acp] <=> (3R)-3-Hydroxytetradecanoyl-[acyl-carrier protein]. (3R)-3-Hydroxytetradecanoyl-[acyl-carrier protein] + NADP+ <=> 3-Oxotetradecanoyl-[acp] + NADPH + H+ (R04566, EC 1.1.1.100). Catalysed by 3-oxoacyl-[acyl-carrier protein] reductase: HMPREF0538_20009.
23) (3R)-3-Hydroxytetradecanoyl-[acyl-carrier protein] <=> trans-Tetradec-2-enoyl-[acp]. (3R)-3-Hydroxytetradecanoyl-[acyl-carrier protein] <=> trans-Tetradec-2-enoyl-[acp] + H2O (R04568, EC 4.2.1.59). Catalysed by 3-hydroxyacyl-[acyl-carrier-protein] dehydratase: fabZ.
24) trans-Tetradec-2-enoyl-[acp] <=> Tetradecanoyl-[acp]. Tetradecanoyl-[acp] + NAD+ <=> trans-Tetradec-2-enoyl-[acp] + NADH + H+ (R04966, EC 1.3.1.9). Catalysed by enoyl-[acyl-carrier protein] reductase I: fabI. Alternatively: Tetradecanoyl-[acp] + NADP+ <=> trans-Tetradec-2-enoyl-[acp] + NADPH + H+ (R04967, EC 1.3.1.10). Catalysed by enoyl-[acyl-carrier protein] reductase I: fabI.
25) Tetradecanoyl-[acp] + Malonyl-[acyl-carrier protein] <=> 3-Oxohexadecanoyl-[acp]. Tetradecanoyl-[acp] + Malonyl-[acyl-carrier protein] <=> 3-Oxohexadecanoyl-[acp] + CO2 + Acyl-carrier protein (R04968, EC 2.3.1.179). Catalysed by 3-oxoacyl-[acyl-carrier-protein] synthase II: fabF.
26) 3-Oxohexadecanoyl-[acp] <=> (3R)-3-Hydroxypalmitoyl-[acyl-carrier protein]. (3R)-3-Hydroxypalmitoyl-[acyl-carrier protein] + NADP+ <=> 3-Oxohexadecanoyl-[acp] + NADPH + H+ (R04543, EC 1.1.1.100). Catalysed by 3-oxoacyl-[acyl-carrier protein] reductase: HMPREF0538_20009.
27) (3R)-3-Hydroxypalmitoyl-[acyl-carrier protein] <=> trans-Hexadec-2-enoyl-[acp]. (3R)-3-Hydroxypalmitoyl-[acyl-carrier protein] <=> trans-Hexadec-2-enoyl-[acp] + H2O (R04544, EC 4.2.1.59). Catalysed by 3-hydroxyacyl-[acyl-carrier-protein] dehydratase: fabZ.
28) trans-Hexadec-2-enoyl-[acp] <=> Hexadecanoyl-[acp]. Hexadecanoyl-[acp] + NAD+ <=> trans-Hexadec-2-enoyl-[acp] + NADH + H+ (R04969, EC 1.3.1.9). Catalysed by enoyl-[acyl-carrier protein] reductase I: fabI. Alternatively: Hexadecanoyl-[acp] + NADP+ <=> trans-Hexadec-2-enoyl-[acp] + NADPH + H+ (R04970, EC 1.3.1.10). Catalysed by enoyl-[acyl-carrier protein] reductase I: fabI.

Cobalamin biosynthesis, anaerobic, uroporphyrinogen III => sirohydrochlorin => cobyrinate a,c-diamide (module M00924, complete in this genome):
1) Uroporphyrinogen III <=> Precorrin 2. 2 S-Adenosyl-L-methionine + Uroporphyrinogen III <=> 2 S-Adenosyl-L-homocysteine + Precorrin 2 (R03194, EC 2.1.1.107). Catalysed by uroporphyrinogen III methyltransferase / synthase: cobA (HMPREF0538_20899).
2) Precorrin 2 <=> Sirohydrochlorin. Precorrin 2 + NAD+ <=> Sirohydrochlorin + NADH + H+ (R03947, EC 1.3.1.76). Catalysed by precorrin-2 dehydrogenase: HMPREF0538_20891.
3) Sirohydrochlorin <=> Cobalt-sirohydrochlorin. Sirohydrochlorin + Cobalt ion <=> Cobalt-sirohydrochlorin + 2 H+ (R05807, EC 4.99.1.3). Catalysed by sirohydrochlorin cobaltochelatase: cbiK (HMPREF0538_20898).
4) Cobalt-sirohydrochlorin <=> Cobalt-factor III. Cobalt-sirohydrochlorin + S-Adenosyl-L-methionine <=> Cobalt-factor III + S-Adenosyl-L-homocysteine (R05808, EC 2.1.1.151). Catalysed by precorrin-2/cobalt-factor-2 C20-methyltransferase: cobI (HMPREF0538_20897).
5) Cobalt-factor III <=> Cobalt-precorrin 4. S-Adenosyl-L-methionine + Cobalt-factor III + Reduced acceptor <=> S-Adenosyl-L-homocysteine + Cobalt-precorrin 4 + Acceptor (R11580, EC 2.1.1.272). Catalysed by precorrin-3B C17-methyltransferase / cobalt-factor III methyltransferase: cobJ (HMPREF0538_20901).
6) Cobalt-precorrin 4 <=> Cobalt-precorrin 5A. Cobalt-precorrin 4 + S-Adenosyl-L-methionine <=> Cobalt-precorrin 5A + S-Adenosyl-L-homocysteine (R05810, EC 2.1.1.271). Catalysed by precorrin-4/cobalt-precorrin-4 C11-methyltransferase: cobM (HMPREF0538_20903).
7) Cobalt-precorrin 5A <=> Cobalt-precorrin 5B. Cobalt-precorrin 5A + H2O <=> Cobalt-precorrin 5B + Acetaldehyde (R07772, EC 3.7.1.12). Catalysed by cobalt-precorrin 5A hydrolase: HMPREF0538_20902.
8) Cobalt-precorrin 5B <=> Cobalt-precorrin 6. Cobalt-precorrin 5B + S-Adenosyl-L-methionine <=> Cobalt-precorrin 6 + S-Adenosyl-L-homocysteine (R07773, EC 2.1.1.195). Catalysed by cobalt-precorrin-5B (C1)-methyltransferase: cbiD (HMPREF0538_20906).
9) Cobalt-precorrin 6 <=> Cobalt-dihydro-precorrin 6. Cobalt-precorrin 6 + NADH + H+ <=> Cobalt-dihydro-precorrin 6 + NAD+ (R05812, EC 1.3.1.106). Catalysed by precorrin-6A/cobalt-precorrin-6A reductase: cobK (HMPREF0538_20900).
10) Cobalt-dihydro-precorrin 6 <=> Cobalt-precorrin 7. Cobalt-dihydro-precorrin 6 + S-Adenosyl-L-methionine <=> Cobalt-precorrin 7 + S-Adenosyl-L-homocysteine + CO2 (R07774, EC 2.1.1.196). Catalysed by cobalt-precorrin-6B (C15)-methyltransferase: cbiT (HMPREF0538_20904).
11) Cobalt-precorrin 7 <=> Cobalt-precorrin 8. Cobalt-precorrin 7 + S-Adenosyl-L-methionine <=> Cobalt-precorrin 8 + S-Adenosyl-L-homocysteine (R07775, EC 2.1.1.289). Catalysed by cobalt-precorrin-7 (C5)-methyltransferase: cbiE (HMPREF0538_20905).
12) Cobalt-precorrin 8 <=> Cobyrinate (R05814, EC 5.4.99.60). Catalysed by precorrin-8X/cobalt-precorrin-8 methylmutase: cbiC (HMPREF0538_20907).
13) Cobyrinate <=> Cob(II)yrinate a,c diamide. Cobyrinate + 2 L-Glutamine + 2 ATP + 2 H2O <=> Cob(II)yrinate a,c diamide + 2 L-Glutamate + 2 ADP + 2 Orthophosphate (R05815, EC 6.3.5.11). Catalysed by cobyrinic acid a,c-diamide synthase: cobB (HMPREF0538_20909).

De novo purine biosynthesis, PRPP + glutamine => IMP (module M00048, complete in this genome):
1) 5-Phospho-alpha-D-ribose 1-diphosphate + L-Glutamine <=> 5-Phosphoribosylamine. 5-Phosphoribosylamine + Diphosphate + L-Glutamate <=> L-Glutamine + 5-Phospho-alpha-D-ribose 1-diphosphate + H2O (R01072, EC 2.4.2.14). Catalysed by amidophosphoribosyltransferase: purF (HMPREF0538_21293).
2) 5-Phosphoribosylamine <=> 5'-Phosphoribosylglycinamide. ATP + 5-Phosphoribosylamine + Glycine <=> ADP + Orthophosphate + 5'-Phosphoribosylglycinamide (R04144, EC 6.3.4.13). Catalysed by phosphoribosylamine---glycine ligase: purD (HMPREF0538_21297).
3) 5'-Phosphoribosylglycinamide <=> 5'-Phosphoribosyl-N-formylglycinamide. 10-Formyltetrahydrofolate + 5'-Phosphoribosylglycinamide <=> Tetrahydrofolate + 5'-Phosphoribosyl-N-formylglycinamide (R04325, EC 2.1.2.2). Catalysed by phosphoribosylglycinamide formyltransferase 1: purN (HMPREF0538_21295).
4) 5'-Phosphoribosyl-N-formylglycinamide <=> 2-(Formamido)-N1-(5'-phosphoribosyl)acetamidine. ATP + 5'-Phosphoribosyl-N-formylglycinamide + L-Glutamine + H2O <=> ADP + Orthophosphate + 2-(Formamido)-N1-(5'-phosphoribosyl)acetamidine + L-Glutamate (R04463, EC 6.3.5.3). Catalysed by phosphoribosylformylglycinamidine synthase subunit PurS: purS (HMPREF0538_21290); phosphoribosylformylglycinamidine synthase subunit PurQ / glutaminase: purQ (HMPREF0538_21291); phosphoribosylformylglycinamidine synthase subunit PurL: purL (HMPREF0538_21292).
5) 2-(Formamido)-N1-(5'-phosphoribosyl)acetamidine <=> Aminoimidazole ribotide. ATP + 2-(Formamido)-N1-(5'-phosphoribosyl)acetamidine <=> ADP + Orthophosphate + Aminoimidazole ribotide (R04208, EC 6.3.3.1). Catalysed by phosphoribosylformylglycinamidine cyclo-ligase: purM (HMPREF0538_21294).
6) Aminoimidazole ribotide <=> 5-Carboxyamino-1-(5-phospho-D-ribosyl)imidazole. ATP + Aminoimidazole ribotide + HCO3- <=> ADP + Orthophosphate + 5-Carboxyamino-1-(5-phospho-D-ribosyl)imidazole (R07404, EC 6.3.4.18). Catalysed by 5-(carboxyamino)imidazole ribonucleotide synthase: HMPREF0538_20553, purK (HMPREF0538_21287).
7) 5-Carboxyamino-1-(5-phospho-D-ribosyl)imidazole <=> 1-(5-Phospho-D-ribosyl)-5-amino-4-imidazolecarboxylate (R07405, EC 5.4.99.18). Catalysed by 5-(carboxyamino)imidazole ribonucleotide mutase: purE (HMPREF0538_21286).
8) 1-(5-Phospho-D-ribosyl)-5-amino-4-imidazolecarboxylate <=> 1-(5'-Phosphoribosyl)-5-amino-4-(N-succinocarboxamide)-imidazole. ATP + 1-(5-Phospho-D-ribosyl)-5-amino-4-imidazolecarboxylate + L-Aspartate <=> ADP + Orthophosphate + 1-(5'-Phosphoribosyl)-5-amino-4-(N-succinocarboxamide)-imidazole (R04591, EC 6.3.2.6). Catalysed by phosphoribosylaminoimidazole-succinocarboxamide synthase: purC (HMPREF0538_21289).
9) 1-(5'-Phosphoribosyl)-5-amino-4-(N-succinocarboxamide)-imidazole <=> 1-(5'-Phosphoribosyl)-5-amino-4-imidazolecarboxamide. 1-(5'-Phosphoribosyl)-5-amino-4-(N-succinocarboxamide)-imidazole <=> Fumarate + 1-(5'-Phosphoribosyl)-5-amino-4-imidazolecarboxamide (R04559, EC 4.3.2.2). Catalysed by adenylosuccinate lyase: purB (HMPREF0538_21288).
10) 1-(5'-Phosphoribosyl)-5-amino-4-imidazolecarboxamide <=> 1-(5'-Phosphoribosyl)-5-formamido-4-imidazolecarboxamide. 10-Formyltetrahydrofolate + 1-(5'-Phosphoribosyl)-5-amino-4-imidazolecarboxamide <=> Tetrahydrofolate + 1-(5'-Phosphoribosyl)-5-formamido-4-imidazolecarboxamide (R04560, EC 2.1.2.3). Catalysed by phosphoribosylaminoimidazolecarboxamide formyltransferase / IMP cyclohydrolase: purH (HMPREF0538_21296).
11) 1-(5'-Phosphoribosyl)-5-formamido-4-imidazolecarboxamide <=> IMP. IMP + H2O <=> 1-(5'-Phosphoribosyl)-5-formamido-4-imidazolecarboxamide (R01127, EC 3.5.4.10). Catalysed by phosphoribosylaminoimidazolecarboxamide formyltransferase / IMP cyclohydrolase: purH.

Lysine biosynthesis, acetyl-DAP pathway, aspartate => lysine (module M00525, complete in this genome):
1) L-Aspartate <=> 4-Phospho-L-aspartate. ATP + L-Aspartate <=> ADP + 4-Phospho-L-aspartate (R00480, EC 2.7.2.4). Catalysed by aspartate kinase: HMPREF0538_21854.
2) 4-Phospho-L-aspartate <=> L-Aspartate 4-semialdehyde. L-Aspartate 4-semialdehyde + Orthophosphate + NADP+ <=> 4-Phospho-L-aspartate + NADPH + H+ (R02291, EC 1.2.1.11). Catalysed by aspartate-semialdehyde dehydrogenase: asd (HMPREF0538_21861).
3) L-Aspartate 4-semialdehyde <=> (2S,4S)-4-Hydroxy-2,3,4,5-tetrahydrodipicolinate. L-Aspartate 4-semialdehyde + Pyruvate <=> (2S,4S)-4-Hydroxy-2,3,4,5-tetrahydrodipicolinate + H2O (R10147, EC 4.3.3.7). Catalysed by 4-hydroxy-tetrahydrodipicolinate synthase: dapA (HMPREF0538_21858).
4) (2S,4S)-4-Hydroxy-2,3,4,5-tetrahydrodipicolinate <=> 2,3,4,5-Tetrahydrodipicolinate. 2,3,4,5-Tetrahydrodipicolinate + NAD+ + H2O <=> (2S,4S)-4-Hydroxy-2,3,4,5-tetrahydrodipicolinate + NADH + H+ (R04198, EC 1.17.1.8). Catalysed by 4-hydroxy-tetrahydrodipicolinate reductase: dapB (HMPREF0538_21859). Alternatively: 2,3,4,5-Tetrahydrodipicolinate + NADP+ + H2O <=> (2S,4S)-4-Hydroxy-2,3,4,5-tetrahydrodipicolinate + NADPH + H+ (R04199, EC 1.17.1.8). Catalysed by 4-hydroxy-tetrahydrodipicolinate reductase: dapB.
5) 2,3,4,5-Tetrahydrodipicolinate <=> N-Acetyl-L-2-amino-6-oxopimelate. 2,3,4,5-Tetrahydrodipicolinate + Acetyl-CoA + H2O <=> N-Acetyl-L-2-amino-6-oxopimelate + CoA (R04364, EC 2.3.1.89). Catalysed by tetrahydrodipicolinate N-acetyltransferase: dapD (HMPREF0538_21856).
6) N-Acetyl-L-2-amino-6-oxopimelate <=> N6-Acetyl-LL-2,6-diaminoheptanedioate. N6-Acetyl-LL-2,6-diaminoheptanedioate + 2-Oxoglutarate <=> N-Acetyl-L-2-amino-6-oxopimelate + L-Glutamate (R04467, EC 2.6.1.-). Catalysed by aminotransferase: HMPREF0538_20209, HMPREF0538_21188, HMPREF0538_21860, HMPREF0538_21999.
7) N6-Acetyl-LL-2,6-diaminoheptanedioate <=> LL-2,6-Diaminoheptanedioate. N6-Acetyl-LL-2,6-diaminoheptanedioate + H2O <=> Acetate + LL-2,6-Diaminoheptanedioate (R02733, EC 3.5.1.47). Catalysed by N-acetyldiaminopimelate deacetylase: HMPREF0538_21857.
8) LL-2,6-Diaminoheptanedioate <=> meso-2,6-Diaminoheptanedioate (R02735, EC 5.1.1.7). Catalysed by diaminopimelate epimerase: dapF (HMPREF0538_21853).
9) meso-2,6-Diaminoheptanedioate <=> L-Lysine. meso-2,6-Diaminoheptanedioate <=> L-Lysine + CO2 (R00451, EC 4.1.1.20). Catalysed by diaminopimelate decarboxylase: lysA (HMPREF0538_21855).

Cobalamin biosynthesis, cobyrinate a,c-diamide => cobalamin (module M00122, complete in this genome):
1) Cob(II)yrinate a,c diamide <=> Adenosyl cobyrinate a,c diamide. 2 ATP + 2 Cob(II)yrinate a,c diamide + [Reduced NADPH---hemoprotein reductase] <=> 2 Triphosphate + 2 Adenosyl cobyrinate a,c diamide + [Oxidized NADPH---hemoprotein reductase] (R12184, EC 2.5.1.17). Catalysed by cob(I)alamin adenosyltransferase: HMPREF0538_20911, HMPREF0538_20923.
2) Adenosyl cobyrinate a,c diamide <=> Adenosyl cobyrinate hexaamide. Adenosyl cobyrinate a,c diamide + 4 L-Glutamine + 4 ATP + 4 H2O <=> Adenosyl cobyrinate hexaamide + 4 L-Glutamate + 4 Orthophosphate + 4 ADP (R05225, EC 6.3.5.10). Catalysed by adenosylcobyric acid synthase: cobQ (HMPREF0538_20892).
3) Adenosyl cobyrinate hexaamide <=> Adenosyl cobinamide. ATP + Adenosyl cobyrinate hexaamide + (R)-1-Aminopropan-2-ol <=> ADP + Orthophosphate + Adenosyl cobinamide (R07302, EC 6.3.1.10). Catalysed by adenosylcobinamide-phosphate synthase: cobD (HMPREF0538_20908).
4) Adenosyl cobinamide <=> Adenosyl cobinamide phosphate. Adenosyl cobinamide + ATP <=> Adenosyl cobinamide phosphate + ADP (R05221, EC 2.7.1.156). Catalysed by adenosylcobinamide kinase / adenosylcobinamide-phosphate guanylyltransferase: HMPREF0538_20886. Alternatively: Adenosyl cobinamide + GTP <=> Adenosyl cobinamide phosphate + GDP (R06558, EC 2.7.1.156). Catalysed by adenosylcobinamide kinase / adenosylcobinamide-phosphate guanylyltransferase: HMPREF0538_20886.
- Alternative to steps 3-4: Adenosyl cobyrinate hexaamide <=> Adenosyl cobinamide phosphate. Adenosyl cobyrinate hexaamide + D-1-Aminopropan-2-ol O-phosphate + ATP <=> Adenosyl cobinamide phosphate + ADP + Orthophosphate (R06529, EC 6.3.1.10). Catalysed by adenosylcobinamide-phosphate synthase: cobD.
5) Adenosyl cobinamide phosphate <=> Adenosine-GDP-cobinamide. Adenosyl cobinamide phosphate + GTP <=> Adenosine-GDP-cobinamide + Diphosphate (R05222, EC 2.7.7.62). Catalysed by adenosylcobinamide kinase / adenosylcobinamide-phosphate guanylyltransferase: HMPREF0538_20886.
6) New starting compound: Dimethylbenzimidazole <=> N1-(5-Phospho-alpha-D-ribosyl)-5,6-dimethylbenzimidazole. Nicotinate D-ribonucleotide + Dimethylbenzimidazole <=> Nicotinate + N1-(5-Phospho-alpha-D-ribosyl)-5,6-dimethylbenzimidazole + H+ (R04148, EC 2.4.2.21). Catalysed by nicotinate-nucleotide--dimethylbenzimidazole phosphoribosyltransferase: cobT (HMPREF0538_20882).
7) N1-(5-Phospho-alpha-D-ribosyl)-5,6-dimethylbenzimidazole <=> alpha-Ribazole. N1-(5-Phospho-alpha-D-ribosyl)-5,6-dimethylbenzimidazole + H2O <=> alpha-Ribazole + Orthophosphate (R04594, EC 3.1.3.73). Catalysed by alpha-ribazole phosphatase: HMPREF0538_20884.
8) Adenosine-GDP-cobinamide + alpha-Ribazole <=> Cobamide coenzyme. Cobamide coenzyme + GMP <=> Adenosine-GDP-cobinamide + alpha-Ribazole (R05223, EC 2.7.8.26). Catalysed by adenosylcobinamide-GDP ribazoletransferase: cobS (HMPREF0538_20885).

Deoxyribonucleotide biosynthesis, ADP/GDP/CDP/UDP => dATP/dGTP/dCTP/dUTP (module M00053, complete in this genome):
1) ADP <=> dADP. dADP + Thioredoxin disulfide + H2O <=> Thioredoxin + ADP (R02017, EC 1.17.4.1). Catalysed by ribonucleoside-diphosphate reductase alpha chain: HMPREF0538_21529; ribonucleoside-diphosphate reductase beta chain: HMPREF0538_21528.
2) dADP <=> dATP. ATP + dADP <=> ADP + dATP (R01137, EC 2.7.4.6). Catalysed by nucleoside-diphosphate kinase: ndkA (HMPREF0538_21378).
3) New starting compound: GDP <=> dGDP. dGDP + Thioredoxin disulfide + H2O <=> GDP + Thioredoxin (R02019, EC 1.17.4.1). Catalysed by ribonucleoside-diphosphate reductase alpha chain: HMPREF0538_21529; ribonucleoside-diphosphate reductase beta chain: HMPREF0538_21528.
4) dGDP <=> dGTP. ATP + dGDP <=> ADP + dGTP (R01857, EC 2.7.4.6). Catalysed by nucleoside-diphosphate kinase: ndkA.
5) New starting compound: CDP <=> dCDP. dCDP + Thioredoxin disulfide + H2O <=> Thioredoxin + CDP (R02024, EC 1.17.4.1). Catalysed by ribonucleoside-diphosphate reductase alpha chain: HMPREF0538_21529; ribonucleoside-diphosphate reductase beta chain: HMPREF0538_21528.
6) dCDP <=> dCTP. ATP + dCDP <=> ADP + dCTP (R02326, EC 2.7.4.6). Catalysed by nucleoside-diphosphate kinase: ndkA.
7) New starting compound: UDP <=> dUDP. dUDP + Thioredoxin disulfide + H2O <=> Thioredoxin + UDP (R02018, EC 1.17.4.1). Catalysed by ribonucleoside-diphosphate reductase alpha chain: HMPREF0538_21529; ribonucleoside-diphosphate reductase beta chain: HMPREF0538_21528.
8) dUDP <=> dUTP. ATP + dUDP <=> ADP + dUTP (R02331, EC 2.7.4.6). Catalysed by nucleoside-diphosphate kinase: ndkA.

UDP-MurNAc biosynthesis, Fru-6P => UDP-MurNAc (module M00995, complete in this genome):
1) D-Fructose 6-phosphate <=> D-Glucosamine 6-phosphate. L-Glutamine + D-Fructose 6-phosphate <=> L-Glutamate + D-Glucosamine 6-phosphate (R00768, EC 2.6.1.16). Catalysed by glutamine---fructose-6-phosphate transaminase (isomerizing): glmS (HMPREF0538_21631).
2) D-Glucosamine 6-phosphate <=> alpha-D-Glucosamine 1-phosphate. alpha-D-Glucosamine 1-phosphate <=> D-Glucosamine 6-phosphate (R02060, EC 5.4.2.10). Catalysed by phosphoglucosamine mutase: glmM (HMPREF0538_21630).
3) alpha-D-Glucosamine 1-phosphate <=> N-Acetyl-alpha-D-glucosamine 1-phosphate. Acetyl-CoA + alpha-D-Glucosamine 1-phosphate <=> CoA + N-Acetyl-alpha-D-glucosamine 1-phosphate (R05332, EC 2.3.1.157). Catalysed by bifunctional UDP-N-acetylglucosamine pyrophosphorylase / glucosamine-1-phosphate N-acetyltransferase: glmU (HMPREF0538_21399).
4) N-Acetyl-alpha-D-glucosamine 1-phosphate <=> UDP-N-acetyl-alpha-D-glucosamine. UTP + N-Acetyl-alpha-D-glucosamine 1-phosphate <=> Diphosphate + UDP-N-acetyl-alpha-D-glucosamine (R00416, EC 2.7.7.23). Catalysed by bifunctional UDP-N-acetylglucosamine pyrophosphorylase / glucosamine-1-phosphate N-acetyltransferase: glmU.
5) UDP-N-acetyl-alpha-D-glucosamine <=> UDP-N-acetyl-3-(1-carboxyvinyl)-D-glucosamine. Phosphoenolpyruvate + UDP-N-acetyl-alpha-D-glucosamine <=> UDP-N-acetyl-3-(1-carboxyvinyl)-D-glucosamine + Orthophosphate (R00660, EC 2.5.1.7). Catalysed by UDP-N-acetylglucosamine 1-carboxyvinyltransferase: murA (HMPREF0538_21411), murA (HMPREF0538_21690).
6) UDP-N-acetyl-3-(1-carboxyvinyl)-D-glucosamine <=> UDP-N-acetylmuramate. UDP-N-acetylmuramate + NAD+ <=> UDP-N-acetyl-3-(1-carboxyvinyl)-D-glucosamine + NADH + H+ (R03191, EC 1.3.1.98). Catalysed by UDP-N-acetylmuramate dehydrogenase: murB (HMPREF0538_21624). Alternatively: UDP-N-acetylmuramate + NADP+ <=> UDP-N-acetyl-3-(1-carboxyvinyl)-D-glucosamine + NADPH + H+ (R03192, EC 1.3.1.98). Catalysed by UDP-N-acetylmuramate dehydrogenase: murB.

Glycolysis, core module involving three-carbon compounds (module M00002, complete in this genome):
1) Glycerone phosphate <=> D-Glyceraldehyde 3-phosphate. D-Glyceraldehyde 3-phosphate <=> Glycerone phosphate (R01015, EC 5.3.1.1). Catalysed by triosephosphate isomerase (TIM): tpiA (HMPREF0538_21341), tpiA (HMPREF0538_21418), tpiA (HMPREF0538_21608).
2) D-Glyceraldehyde 3-phosphate <=> 3-Phospho-D-glyceroyl phosphate. D-Glyceraldehyde 3-phosphate + Orthophosphate + NAD+ <=> 3-Phospho-D-glyceroyl phosphate + NADH + H+ (R01061, EC 1.2.1.12). Catalysed by glyceraldehyde 3-phosphate dehydrogenase (phosphorylating): gap (HMPREF0538_21606).
3) 3-Phospho-D-glyceroyl phosphate <=> 3-Phospho-D-glycerate. ATP + 3-Phospho-D-glycerate <=> ADP + 3-Phospho-D-glyceroyl phosphate (R01512, EC 2.7.2.3). Catalysed by phosphoglycerate kinase: pgk (HMPREF0538_21607).
4) 3-Phospho-D-glycerate <=> 2-Phospho-D-glycerate. 2-Phospho-D-glycerate <=> 3-Phospho-D-glycerate (R01518, EC 5.4.2.11). Catalysed by 2,3-bisphosphoglycerate-dependent phosphoglycerate mutase: gpmA (HMPREF0538_21299), gpmA (HMPREF0538_21496).
5) 2-Phospho-D-glycerate <=> Phosphoenolpyruvate. 2-Phospho-D-glycerate <=> Phosphoenolpyruvate + H2O (R00658, EC 4.2.1.11). Catalysed by enolase 1/2/3: eno (HMPREF0538_21609).
6) Phosphoenolpyruvate <=> Pyruvate. ATP + Pyruvate <=> ADP + Phosphoenolpyruvate (R00200, EC 2.7.1.40). Catalysed by pyruvate kinase: pyk (HMPREF0538_22005).

Threonine biosynthesis, aspartate => homoserine => threonine (module M00018, complete in this genome):
1) L-Aspartate <=> 4-Phospho-L-aspartate. Reaction R00480 (HMPREF0538_21854), as in step 1 of module M00525.
2) 4-Phospho-L-aspartate <=> L-Aspartate 4-semialdehyde. Reaction R02291 (asd), as in step 2 of module M00525.
3) L-Aspartate 4-semialdehyde <=> L-Homoserine. L-Homoserine + NAD+ <=> L-Aspartate 4-semialdehyde + NADH + H+ (R01773, EC 1.1.1.3). Catalysed by homoserine dehydrogenase: HMPREF0538_21284. Alternatively: L-Homoserine + NADP+ <=> L-Aspartate 4-semialdehyde + NADPH + H+ (R01775, EC 1.1.1.3). Catalysed by homoserine dehydrogenase: HMPREF0538_21284.
4) L-Homoserine <=> O-Phospho-L-homoserine. ATP + L-Homoserine <=> ADP + O-Phospho-L-homoserine (R01771, EC 2.7.1.39). Catalysed by homoserine kinase: thrB (HMPREF0538_21285).
5) O-Phospho-L-homoserine <=> L-Threonine. O-Phospho-L-homoserine + H2O <=> L-Threonine + Orthophosphate (R01466, EC 4.2.3.1). Catalysed by threonine synthase: thrC (HMPREF0538_21283).

Pyrimidine deoxyribonucleotide biosynthesis, UDP => dTTP (module M00938, complete in this genome):
1) UDP <=> dUDP. Reaction R02018 (HMPREF0538_21529, HMPREF0538_21528), as in step 7 of module M00053.
2) dUDP <=> dUTP. Reaction R02331 (ndkA), as in step 8 of module M00053.
3) dUTP <=> dUMP. dUTP + H2O <=> dUMP + Diphosphate (R02100, EC 3.6.1.23). Catalysed by dUTP diphosphatase: dut (HMPREF0538_21505).
4) dUMP <=> dTMP. dUMP + 5,10-Methylenetetrahydrofolate <=> Dihydrofolate + dTMP (R02101, EC 2.1.1.45). Catalysed by thymidylate synthase: thyA (HMPREF0538_22026).
5) dTMP <=> dTDP. ATP + dTMP <=> ADP + dTDP (R02094, EC 2.7.4.9). Catalysed by dTMP kinase: tmk (HMPREF0538_21538).
6) dTDP <=> dTTP. ATP + dTDP <=> ADP + dTTP (R02093, EC 2.7.4.6). Catalysed by nucleoside-diphosphate kinase: ndkA.

Guanine ribonucleotide biosynthesis, IMP => GDP,GTP (module M00050, complete in this genome):
1) IMP <=> Xanthosine 5'-phosphate. IMP + NAD+ + H2O <=> Xanthosine 5'-phosphate + NADH + H+ (R01130, EC 1.1.1.205). Catalysed by IMP dehydrogenase: HMPREF0538_21259.
2) Xanthosine 5'-phosphate <=> GMP. ATP + Xanthosine 5'-phosphate + Ammonia <=> AMP + Diphosphate + GMP (R01230, EC 6.3.5.2). Catalysed by GMP synthase (glutamine-hydrolysing): guaA (HMPREF0538_20783). Alternatively: ATP + Xanthosine 5'-phosphate + L-Glutamine + H2O <=> AMP + Diphosphate + GMP + L-Glutamate (R01231, EC 6.3.5.2). Catalysed by GMP synthase (glutamine-hydrolysing): guaA.
3) GMP <=> GDP. ATP + GMP <=> ADP + GDP (R00332, EC 2.7.4.8). Catalysed by guanylate kinase: gmk (HMPREF0538_20181), HMPREF0538_20802.
4) GDP <=> GTP. ATP + GDP <=> ADP + GTP (R00330, EC 2.7.4.6). Catalysed by nucleoside-diphosphate kinase: ndkA.

Pyrimidine ribonucleotide biosynthesis, UMP => UDP/UTP,CDP/CTP (module M00052, complete in this genome):
1) UMP <=> UDP. ATP + UMP <=> ADP + UDP (R00158, EC 2.7.4.22). Catalysed by uridylate kinase: pyrH (HMPREF0538_21941).
2) UDP <=> UTP. ATP + UDP <=> ADP + UTP (R00156, EC 2.7.4.6). Catalysed by nucleoside-diphosphate kinase: ndkA.
3) UTP <=> CTP. ATP + UTP + Ammonia <=> ADP + Orthophosphate + CTP (R00571, EC 6.3.4.2). Catalysed by CTP synthase: pyrG (HMPREF0538_21410). Alternatively: ATP + UTP + L-Glutamine + H2O <=> ADP + Orthophosphate + CTP + L-Glutamate (R00573, EC 6.3.4.2). Catalysed by CTP synthase: pyrG.
4) CTP <=> CDP. ATP + CDP <=> ADP + CTP (R00570, EC 2.7.4.6). Catalysed by nucleoside-diphosphate kinase: ndkA.

Pentose phosphate pathway, oxidative phase, glucose-6P => ribulose-5P (module M00006, complete in this genome):
1) beta-D-Glucose 6-phosphate <=> D-Glucono-1,5-lactone 6-phosphate. beta-D-Glucose 6-phosphate + NADP+ <=> D-Glucono-1,5-lactone 6-phosphate + NADPH + H+ (R02736, EC 1.1.1.363, 1.1.1.49). Catalysed by glucose-6-phosphate 1-dehydrogenase: zwf (HMPREF0538_20951). Alternatively: beta-D-Glucose 6-phosphate + NAD+ <=> D-Glucono-1,5-lactone 6-phosphate + NADH + H+ (R10907, EC 1.1.1.363). Catalysed by glucose-6-phosphate 1-dehydrogenase: zwf.
2) D-Glucono-1,5-lactone 6-phosphate <=> 6-Phospho-D-gluconate. D-Glucono-1,5-lactone 6-phosphate + H2O <=> 6-Phospho-D-gluconate (R02035, EC 3.1.1.31). Catalysed by 6-phosphogluconolactonase: HMPREF0538_21821.
3) 6-Phospho-D-gluconate <=> D-Ribulose 5-phosphate. 6-Phospho-D-gluconate + NADP+ <=> D-Ribulose 5-phosphate + CO2 + NADPH + H+ (R01528, EC 1.1.1.44). Catalysed by 6-phosphogluconate dehydrogenase: gnd (HMPREF0538_20952). Alternatively: 6-Phospho-D-gluconate + NAD+ <=> D-Ribulose 5-phosphate + CO2 + NADH + H+ (R10221, EC 1.1.1.343). Catalysed by 6-phosphogluconate dehydrogenase: gnd.

Coenzyme A biosynthesis, pantothenate => CoA (module M00120, complete in this genome):
1) Pantothenate <=> D-4'-Phosphopantothenate. ATP + Pantothenate <=> ADP + D-4'-Phosphopantothenate (R03018, EC 2.7.1.33). Catalysed by type I pantothenate kinase: coaA (HMPREF0538_20785).
2) D-4'-Phosphopantothenate <=> (R)-4'-Phosphopantothenoyl-L-cysteine. CTP + D-4'-Phosphopantothenate + L-Cysteine <=> CMP + Diphosphate + (R)-4'-Phosphopantothenoyl-L-cysteine (R04231, EC 6.3.2.5). Catalysed by phosphopantothenoylcysteine decarboxylase / phosphopantothenate---cysteine ligase: coaBC (HMPREF0538_20179).
3) (R)-4'-Phosphopantothenoyl-L-cysteine <=> Pantetheine 4'-phosphate. (R)-4'-Phosphopantothenoyl-L-cysteine <=> Pantetheine 4'-phosphate + CO2 (R03269, EC 4.1.1.36). Catalysed by phosphopantothenoylcysteine decarboxylase / phosphopantothenate---cysteine ligase: coaBC.
